Beta-alanine metabolism in Salmonella enterica subsp enterica serovar Enteritidis str 77 0424
Subsystem of AGORA2 Salmonella enterica subsp enterica serovar Enteritidis str 77 0424, a genome-scale metabolic model of Salmonella enterica subsp enterica serovar Enteritidis str 77 0424, version 2.01. It holds 4 reactions and 3 genes.

- 4-Aminobutanal + H2O + NAD+ -> 4-Aminobutanoate + 2 H+ + NADH in the cytosol. Aminobutyraldehyde Dehydrogenase (EC 1.2.1.-, 1.2.1.19, 1.2.1.3), encoded by SEEE0424_RS44445 or SEEE0424_RS31550. Rhea 19108; KEGG R02549; MetaNetX MNXR95191.
- 4-Aminobutanal + H2O + NADP+ <-> 4-Aminobutanoate + 2 H+ + NADPH in the cytosol. 4-Aminobutyraldehyde:nad[c]+ oxidoreductase (EC 1.2.1.3), encoded by SEEE0424_RS44445. MetaNetX MNXR14923.
- L-aspartate + H+ -> beta-alanine + CO2 in the cytosol. Aspartate 1-Decarboxylase (EC 4.1.1.11, 4.1.1.15), encoded by 891411.3.1103.peg. Rhea 19500; KEGG R00489; MetaNetX MNXR96077.
- beta-Aminopropion aldehyde + H2O + NAD+ -> beta-alanine + 2 H+ + NADH in the cytosol. Beta-Aminopropion Aldehyde:NAD+ Oxidoreductase, encoded by SEEE0424_RS44445. MetaNetX MNXR95891.

Genes: SEEE0424_RS44445, SEEE0424_RS31550, 891411.3.1103.peg